Starch and sucrose metabolism in an organism or community that the file does not name
Subsystem of ModelinRefCondition_acmana (SystemsBioinformatics/cbmpy), a genome-scale metabolic model of an organism or community that the file does not name. It holds 3 reactions.
The model file names no subsystems; reactions are grouped by the subsystem or pathway that their identifiers have in BiGG, VMH, KEGG or MetaCyc, so a group may be only a fragment of its pathway.

reaction | equation | compartment | EC | gene rule | PMID
GGPS: glucosylglycerol-phosphate synthase | Glycerol 3-phosphate + ADPglucose => ADP + H+ + 2-(beta-D-Glucosyl)-sn-glycerol 3-phosphate | cytosol | 2.4.1.213 | - | -
GGPP: glucosylglycerol 3-phosphatase | H2O + 2-(beta-D-Glucosyl)-sn-glycerol 3-phosphate => Phosphate + 2-(beta-D-Glucosyl)-sn-glycerol | cytosol | 3.1.3.69 | - | -
MALT: alpha-glucosidase | H2O + Maltose => 2 D-Glucose | cytosol | 3.2.1.20 | - | -